Path2Models BMID000000142721: Phenylalanine, tyrosine and tryptophan biosynthesis
Organism: Burkholderia pseudomallei 1026b
30 reactions and 29 genes.
The model assigns no subsystems; reactions are grouped by the KEGG pathway of their KEGG reaction, so a group may be only a fragment of its pathway. Arrows are two-way because the pipeline did not curate directions.

1. L-serine hydro-lyase [adding 1-C-(indol-3-yl)glycerol 3-phosphate; L-tryptophan and glyceraldehyde-3-phosphate-forming], EC 4.2.1.20
   H2O + D-glyceraldehyde 3-phosphate + L-tryptophan zwitterion <=> L-serine + (1S,2R)-1-C-(indol-3-yl)glycerol 3-phosphate(2-)  (intracellular)
   Genes: BP1026B_II1815 or BP1026B_II1817

2. (1S,2R)-1-C-(indol-3-yl)glycerol 3-phosphate D-glyceraldehyde-3-phosphate-lyase, EC 4.1.2.8, 4.2.1.20
   indole + D-glyceraldehyde 3-phosphate <=> (1S,2R)-1-C-(indol-3-yl)glycerol 3-phosphate(2-)  (intracellular)
   Genes: BP1026B_II1815

3. 1-(2-Carboxyphenylamino)-1-deoxy-D-ribulose-5-phosphate carboxy-lyase(cyclizing), EC 4.1.1.48
   H(+) + 1-(2-carboxylatophenylamino)-1-deoxy-D-ribulose 5-phosphate(3-) <=> CO(2) + H2O + (1S,2R)-1-C-(indol-3-yl)glycerol 3-phosphate(2-)  (intracellular)
   Genes: BP1026B_I0247

4. prephenate hydro-lyase (decarboxylating; phenylpyruvate-forming), EC 1.3.1.12, 4.2.1.51, 4.2.1.91
   H(+) + prephenate <=> CO(2) + H2O + keto-phenylpyruvate  (intracellular)
   Genes: BP1026B_I3681 or BP1026B_I0795

5. L-arogenate hydro-lyase (decarboxylating; L-phenylalanine-forming), EC 4.2.1.51, 4.2.1.91
   H(+) + L-arogenate(1-) <=> CO(2) + H2O + L-phenylalanine  (intracellular)
   Genes: BP1026B_I3681 or BP1026B_I0795

6. L-Phenylalanine:2-oxoglutarate aminotransferase, EC 2.6.1.1, 2.6.1.24, 2.6.1.42, 2.6.1.5, 2.6.1.57, 2.6.1.58, 2.6.1.60, 2.6.1.7, 2.6.1.9
   2-oxoglutarate + L-phenylalanine <=> keto-phenylpyruvate + L-glutamate  (intracellular)
   Genes: BP1026B_II0394 or BP1026B_II0888 or BP1026B_II2367 or BP1026B_I1677 or BP1026B_I2978 or BP1026B_I3367

7. L-tyrosine:2-oxoglutarate aminotransferase, EC 2.6.1.1, 2.6.1.5, 2.6.1.57, 2.6.1.9
   2-oxoglutarate + L-tyrosine zwitterion <=> 3-(4-hydroxyphenyl)pyruvate + L-glutamate  (intracellular)
   Genes: BP1026B_I1677 or BP1026B_I2978 or BP1026B_I3367 or BP1026B_II0394 or BP1026B_II0888 or BP1026B_II2367

8. L-Tyrosine:oxygen oxidoreductase (deaminating), EC 1.4.3.2
   H(+) + H2O + dioxygen + L-tyrosine zwitterion <=> H(+) + NH4(+) + 3-(4-hydroxyphenyl)pyruvate + hydrogen peroxide  (intracellular)
   Genes: BP1026B_I1677 or BP1026B_I2978 or BP1026B_I3367 or BP1026B_II0394 or BP1026B_II0888 or BP1026B_II2367

9. L-tyrosine:pyruvate aminotransferase, EC 2.6.1.58
   pyruvate + L-tyrosine zwitterion <=> 3-(4-hydroxyphenyl)pyruvate + L-alanine zwitterion  (intracellular)
   Genes: BP1026B_I1677 or BP1026B_I2978 or BP1026B_I3367 or BP1026B_II0394 or BP1026B_II0888 or BP1026B_II2367

10. L-phenylalanine:pyruvate aminotransferase, EC 2.6.1.58
   pyruvate + L-phenylalanine <=> keto-phenylpyruvate + L-alanine zwitterion  (intracellular)
   Genes: BP1026B_I1677 or BP1026B_I2978 or BP1026B_I3367 or BP1026B_II0394 or BP1026B_II0888 or BP1026B_II2367

11. L-phenylalanine:NAD+ oxidoreductase (deaminating), EC 1.4.1.20, 1.4.1.9
   H2O + NAD(+) + L-phenylalanine <=> H(+) + NADH(2-) + NH4(+) + keto-phenylpyruvate  (intracellular)
   Genes: BP1026B_I1677 or BP1026B_I2978 or BP1026B_I3367 or BP1026B_II0394 or BP1026B_II0888 or BP1026B_II2367

12. shikimate:NAD+ 3-oxidoreductase, EC 1.1.1.-, 1.1.1.25, 1.1.1.282
   H(+) + NADH(2-) + 3-Dehydroshikimate <=> shikimate + NAD(+)  (intracellular)
   Genes: BP1026B_I0330 or BP1026B_II0370

13. ATP:shikimate 3-phosphotransferase, EC 2.7.1.71
   H(+) + 3-phosphoshikimate + ADP <=> ATP + shikimate  (intracellular)
   Genes: BP1026B_I3398

14. Shikimate:NADP+ 3-oxidoreductase, EC 1.1.1.25, 1.1.1.282
   H(+) + NADPH + 3-Dehydroshikimate <=> NADP(+) + shikimate  (intracellular)
   Genes: BP1026B_I0330 or BP1026B_II0370

15. Shikimate:pyrroloquinoline-quinone 3-oxidoreductase, EC 1.1.5.8, 1.1.99.25
   3-Dehydroshikimate + pyrroloquinoline quinol(3-) <=> pyrroloquinoline quinone + shikimate  (intracellular)
   Genes: BP1026B_I0330 or BP1026B_II0370

16. chorismate pyruvate-lyase (amino-accepting; anthranilate-forming), EC 4.1.3.27
   H(+) + anthranilate + H2O + pyruvate <=> NH4(+) + chorismate(2-)  (intracellular)
   Genes: BP1026B_I0249 or BP1026B_I0250

17. 5-O-(1-Carboxyvinyl)-3-phosphoshikimate phosphate-lyase (chorismate-forming), EC 4.2.3.5
   chorismate(2-) + phosphate <=> 5-O-(1-carboxylatovinyl)-3-phosphonatoshikimate  (intracellular)
   Genes: BP1026B_I1929

18. Phosphoenolpyruvate:3-phosphoshikimate 5-O-(1-carboxyvinyl)-transferase, EC 2.5.1.19
   3-phosphoshikimate + phosphoenolpyruvate <=> 5-O-(1-carboxylatovinyl)-3-phosphonatoshikimate + phosphate  (intracellular)
   Genes: BP1026B_I0796 or BP1026B_I2840 or BP1026B_I2841

19. Chorismate pyruvate-lyase (amino-accepting), EC 4.1.3.27
   H(+) + anthranilate + pyruvate + L-glutamate <=> chorismate(2-) + L-glutamine zwitterion  (intracellular)
   Genes: BP1026B_I0249 or BP1026B_I0250

20. Chorismate pyruvatemutase, EC 5.4.99.5
   chorismate(2-) <=> prephenate  (intracellular)
   Genes: BP1026B_I0754 or BP1026B_I0795

21. L-arogenate:2-oxoglutarate aminotransferase, EC 2.6.1.57, 2.6.1.78
   oxaloacetate + L-arogenate(1-) <=> L-aspartate(1-) + prephenate  (intracellular)
   Genes: BP1026B_II0394 or BP1026B_II0888 or BP1026B_II2367

22. L-arogenate:2-oxoglutarate aminotransferase, EC 2.6.1.79
   2-oxoglutarate + L-arogenate(1-) <=> prephenate + L-glutamate  (intracellular)
   Genes: BP1026B_II0394 or BP1026B_II0888 or BP1026B_II2367

23. L-Phenylalanine:oxygen oxidoreductase (deaminating), EC 1.4.3.2
   H2O + dioxygen + L-phenylalanine <=> NH4(+) + keto-phenylpyruvate + hydrogen peroxide  (intracellular)
   Genes: BP1026B_I1677 or BP1026B_I2978 or BP1026B_I3367 or BP1026B_II0394 or BP1026B_II0888 or BP1026B_II2367

24. L-Phenylalanine,tetrahydrobiopterin:oxygen oxidoreductase (4-hydroxylating), EC 1.14.16.1
   5,6,7,8-tetrahydrobiopterin + dioxygen + L-phenylalanine <=> H2O + D-erythro-7,8-dihydrobiopterin + L-tyrosine zwitterion  (intracellular)
   Genes: BP1026B_I3716

25. L-serine hydro-lyase (adding indole; L-tryptophan-forming), EC 4.2.1.122, 4.2.1.20
   H2O + L-tryptophan zwitterion <=> indole + L-serine  (intracellular)
   Genes: BP1026B_II1817 or BP1026B_II1815

26. Phosphoenolpyruvate:D-erythrose-4-phosphate C-(1-carboxyvinyl)transferase (phosphate hydrolysing, 2-carboxy-2-oxoethyl-forming), EC 2.5.1.54, 4.1.2.15
   H2O + D-erythrose 4-phosphate(2-) + phosphoenolpyruvate <=> 7-phospho-2-dehydro-3-deoxy-D-arabino-heptonate + phosphate  (intracellular)
   Genes: BP1026B_I0472 or BP1026B_II1378

27. 2-Dehydro-3-deoxy-D-arabino-heptonate 7-phosphate phosphate-lyase (cyclyzing), EC 4.2.3.4, 4.6.1.3
   (-)-3-dehydroquinate + phosphate <=> 7-phospho-2-dehydro-3-deoxy-D-arabino-heptonate  (intracellular)
   Genes: BP1026B_I3397

28. N-(5-Phospho-D-ribosyl)anthranilate:pyrophosphate phosphoribosyl-transferase, EC 2.4.2.18
   anthranilate + 5-phosphoribosyl diphosphate <=> diphosphate(3-) + N-(5-phosphonato-beta-D-ribosyl)anthranilate  (intracellular)
   Genes: BP1026B_I0248

29. N-(5-Phospho-beta-D-ribosyl)anthranilate ketol-isomerase, EC 5.3.1.24
   N-(5-phosphonato-beta-D-ribosyl)anthranilate <=> 1-(2-carboxylatophenylamino)-1-deoxy-D-ribulose 5-phosphate(3-)  (intracellular)
   Genes: BP1026B_II1818

30. 3-Dehydroquinate hydro-lyase, EC 4.2.1.10
   H2O + 3-Dehydroshikimate <=> (-)-3-dehydroquinate  (intracellular)
   Genes: BP1026B_I0325 or BP1026B_II0371

Genes: BP1026B_II1815, BP1026B_II1817, BP1026B_I1677, BP1026B_I2978, BP1026B_I3367, BP1026B_II0394, BP1026B_II0888, BP1026B_II2367, BP1026B_I3716, BP1026B_I0472, BP1026B_II1378, BP1026B_I1929, BP1026B_I0247, BP1026B_II1818, BP1026B_I0248, BP1026B_I0249, BP1026B_I0250, BP1026B_I0754, BP1026B_I0795, BP1026B_I3681, BP1026B_I0796, BP1026B_I2840, BP1026B_I2841, BP1026B_I3398, BP1026B_I0330, BP1026B_II0370, BP1026B_I0325, BP1026B_II0371, BP1026B_I3397